Methylglyoxal Metabolism in Bacillus methanolicus MGA3
Subsystem of Bacillus methanolicus MGA3 (MSB4MCF/Microbial-Cell-Factories), a genome-scale metabolic model of Bacillus methanolicus MGA3. It holds 4 reactions and 4 genes.
The model file names no subsystems; reactions are grouped by the subsystem or pathway that their identifiers have in BiGG, VMH, KEGG or MetaCyc, so a group may be only a fragment of its pathway.

- Dihydroxyacetone phosphate => Methylglyoxal + Phosphate in the cytosol. methylglyoxal synthase (EC 4.2.3.3), encoded by BMMGA3_RS10210.
- Reduced glutathione + Methylglyoxal => (R)-S-Lactoylglutathione in the cytosol. lactoylglutathione lyase (EC 4.4.1.5), encoded by BMMGA3_RS02880.
- H2O + (R)-S-Lactoylglutathione => Reduced glutathione + H+ + D-Lactate in the cytosol. hydroxyacylglutathione hydrolase (EC 3.1.2.6), encoded by BMMGA3_RS11200.
- H+ + Methylglyoxal + Nicotinamide adenine dinucleotide phosphate - reduced => Acetol + Nicotinamide adenine dinucleotide phosphate in the cytosol. aldose reductase (methylglyoxal) (EC 1.1.1.-), encoded by BMMGA3_RS14005.

Genes: BMMGA3_RS10210, BMMGA3_RS11200, BMMGA3_RS02880, BMMGA3_RS14005